Nitrogen Metabolism in Escherichia coli (genome 562.20517)
Subsystem of BiGGr 562_20517, a genome-scale metabolic model of Escherichia coli (genome 562.20517). It holds 17 reactions and 19 genes.

- 1-(5-hydroxy-2-oxo-2,3-dihydroimidazol-4-yl)urea + water → allantoate + hydron in the cytosol. allantoinase (EC 3.5.2.5), encoded by EMLEAOCG_02993.
- allantoate + water + 2 hydron → carbon dioxide + ammonium + (S)-2-ureidoglycine zwitterion in the cytosol. Allantoate amidinohydrolase, encoded by EMLEAOCG_02989.
- water + (S)-2-ureidoglycine zwitterion → ammonium + (-)-ureidoglycolate in the cytosol. ureidoglycine aminohydrolase, encoded by EMLEAOCG_02990.
- water + 2 hydron + (-)-ureidoglycolate → carbon dioxide + glyoxylate + 2 ammonium in the cytosol. Ureidoglycolate hydrolase (EC 3.5.1.116, 3.5.3.19), encoded by EMLEAOCG_02999.
- cyanate + hydrogencarbonate + 3 hydron → 2 carbon dioxide + ammonium in the cytosol. Cyanate aminohydrolase (EC 4.2.1.104), encoded by EMLEAOCG_03158.
- ATP(4-) + carbon dioxide + ammonium ⇌ ADP(3-) + carbamoyl phosphate(2-) + 2 hydron in the cytosol. Carbamate kinase (EC 2.7.2.2), encoded by EMLEAOCG_02984.
- hydron + NADH(2-) + 2 nitric oxide → water + dinitrogen oxide + NAD(1-) in the cytosol. NADH:flavorubredoxin oxidoreductase (EC 1.7.1.14), encoded by EMLEAOCG_00322 and EMLEAOCG_00323.
- nitrate [periplasm] + ubiquinol-8 [cytosol] → water [periplasm] + nitrite [periplasm] + ubiquinone-8 [cytosol]. Nitrate reductase (Ubiquinol-8), encoded by EMLEAOCG_00816 and EMLEAOCG_00819 and EMLEAOCG_00817 and (EMLEAOCG_00815 and EMLEAOCG_00818).
- 2 hydron [periplasm] + 3 menaquinol-8 [cytosol] + nitrite [periplasm] → 2 water [periplasm] + 3 menaquinone-8 [cytosol] + ammonium [periplasm]. Nitrite Reductase (Menaquinole-8, periplasm), encoded by EMLEAOCG_03895 and EMLEAOCG_03894 and EMLEAOCG_03893 and EMLEAOCG_03892.
- 2 hydron [periplasm] + nitrite [periplasm] + 3 ubiquinol-8 [cytosol] → 2 water [periplasm] + ammonium [periplasm] + 3 ubiquinone-8 [cytosol]. Nitrite Reductase (Ubiquinole-8, periplasm), encoded by EMLEAOCG_03895 and EMLEAOCG_03894 and EMLEAOCG_03893 and EMLEAOCG_03892.
- menaquinol-8 [cytosol] + nitrate [periplasm] → water [periplasm] + menaquinone-8 [cytosol] + nitrite [periplasm]. Nitrate reductase (Menaquinol-8) (periplasm), encoded by (EMLEAOCG_00815 and EMLEAOCG_00818) and EMLEAOCG_00819.
- NADPH(4-) + 2 nitric oxide + 2 dioxygen → hydron + NADP(3-) + 2 nitrate in the cytosol. nitric oxide dioxygenase (EC 1.14.12.17), encoded by EMLEAOCG_00457.
- NADH(2-) + 2 nitric oxide + 2 dioxygen → hydron + NAD(1-) + 2 nitrate in the cytosol. nitric oxide dioxygenase (EC 1.14.12.17), encoded by EMLEAOCG_00457.
- dopaminium(1+) + water + dioxygen → 3,4-dihydroxyphenylacetaldehyde + hydrogen peroxide + ammonium in the periplasm. 4-(2-Aminoethyl)-1,2-benzenediol:oxygen oxidoreductase(deaminating)(flavin-containing) (EC 1.4.3.21, 1.4.3.4, 1.4.9.2), encoded by EMLEAOCG_01834.
- water + dioxygen + tyraminium → (4-hydroxyphenyl)acetaldehyde + hydrogen peroxide + ammonium in the periplasm. Tyramine:oxygen oxidoreductase(deaminating)(flavin-containing) (periplasm) (EC 1.4.3.21, 1.4.3.22, 1.4.3.4), encoded by EMLEAOCG_01834.
- water + dioxygen + 2-phenylethanaminium → hydrogen peroxide + ammonium + phenylacetaldehyde in the periplasm. Phenethylamine oxidase (EC 1.4.3.21, 1.4.3.22, 1.4.3.4), encoded by EMLEAOCG_01834.
- oxalurate + hydrogenphosphate → carbamoyl phosphate(2-) + oxamate in the cytosol. oxamate transcarbamoylase (EC 2.1.3.5), no gene assigned.